Biosynthesis of amino acids - Advenella alkanexedens
KEGG pathway aaln01230
Organism: Advenella alkanexedens (Prokaryotes > Bacteria > Betaproteobacteria > Advenella)
The steps and any description are KEGG's general ones. This genome's genes are matched to them by orthology.
Class: Pathway map

This map presents a modular architecture of the biosynthesis pathways of twenty amino acids, which may be viewed as consisting of the core part and its extensions. The core part is the KEGG module for conversion of three-carbon compounds from glyceraldehyde-3P to pyruvate, together with the pathways around serine and glycine. This KEGG module is the most conserved one in the KEGG MODULE database and is found in almost all the completely sequenced genomes. The extensions are the pathways containing the reaction modules RM001, RM033, RM032, and RM002 for biosynthesis of branched-chain amino acids (left) and basic amino acids (bottom), and the pathways for biosynthesis of histidine and aromatic amino acids (top right). It is interesting to note that the so-called essential amino acids that cannot be synthesized in human and other organisms generally appear in these extensions. Furthermore, the bottom extension of basic amino acids appears to be most divergent containing multiple pathways for lysine biosynthesis and multiple gene sets for arginine biosynthesis.

Valine/isoleucine biosynthesis, pyruvate => valine / 2-oxobutanoate => isoleucine (module M00019, complete in this genome):
1) Pyruvate => (S)-2-Acetolactate. (S)-2-Acetolactate + CO2 <=> 2 Pyruvate (R00226, EC 2.2.1.6). Catalysed by acetolactate synthase I/II/III large subunit: Q3V95_00045, ilvB (Q3V95_00885), Q3V95_03010, Q3V95_11910; acetolactate synthase I/III small subunit: ilvN (Q3V95_11905).
2) (S)-2-Acetolactate <=> 3-Hydroxy-3-methyl-2-oxobutanoic acid (R05071, EC 1.1.1.86). Catalysed by ketol-acid reductoisomerase: ilvC (Q3V95_11900).
3) 3-Hydroxy-3-methyl-2-oxobutanoic acid => (R)-2,3-Dihydroxy-3-methylbutanoate. (R)-2,3-Dihydroxy-3-methylbutanoate + NADP+ <=> 3-Hydroxy-3-methyl-2-oxobutanoic acid + NADPH + H+ (R04440, EC 1.1.1.86). Catalysed by ketol-acid reductoisomerase: ilvC.
  Alternative to steps 2-3: (S)-2-Acetolactate => (R)-2,3-Dihydroxy-3-methylbutanoate. (R)-2,3-Dihydroxy-3-methylbutanoate + NADP+ <=> (S)-2-Acetolactate + NADPH + H+ (R04439, EC 1.1.1.86). Catalysed by ketol-acid reductoisomerase: ilvC.
4) (R)-2,3-Dihydroxy-3-methylbutanoate => 3-Methyl-2-oxobutanoic acid. (R)-2,3-Dihydroxy-3-methylbutanoate <=> 3-Methyl-2-oxobutanoic acid + H2O (R04441, EC 4.2.1.9). Catalysed by dihydroxy-acid dehydratase: ilvD (Q3V95_03430).
5) 3-Methyl-2-oxobutanoic acid <=> L-Valine. L-Valine + 2-Oxoglutarate <=> 3-Methyl-2-oxobutanoic acid + L-Glutamate (R01214, EC 2.6.1.42). Catalysed by branched-chain amino acid aminotransferase: Q3V95_04485.
6) New starting compound: 2-Oxobutanoate => (S)-2-Aceto-2-hydroxybutanoate. Pyruvate + 2-Oxobutanoate <=> (S)-2-Aceto-2-hydroxybutanoate + CO2 (R08648, EC 2.2.1.6). Catalysed by acetolactate synthase I/II/III large subunit: Q3V95_00045, ilvB, Q3V95_03010, Q3V95_11910; acetolactate synthase I/III small subunit: ilvN.
7) (S)-2-Aceto-2-hydroxybutanoate <=> (R)-3-Hydroxy-3-methyl-2-oxopentanoate (R05069, EC 1.1.1.86). Catalysed by ketol-acid reductoisomerase: ilvC.
8) (R)-3-Hydroxy-3-methyl-2-oxopentanoate => (R)-2,3-Dihydroxy-3-methylpentanoate. (R)-2,3-Dihydroxy-3-methylpentanoate + NADP+ <=> (R)-3-Hydroxy-3-methyl-2-oxopentanoate + NADPH + H+ (R05068, EC 1.1.1.86). Catalysed by ketol-acid reductoisomerase: ilvC.
9) (R)-2,3-Dihydroxy-3-methylpentanoate => (S)-3-Methyl-2-oxopentanoic acid. (R)-2,3-Dihydroxy-3-methylpentanoate <=> (S)-3-Methyl-2-oxopentanoic acid + H2O (R05070, EC 4.2.1.9). Catalysed by dihydroxy-acid dehydratase: ilvD.
10) (S)-3-Methyl-2-oxopentanoic acid <=> L-Isoleucine. L-Isoleucine + 2-Oxoglutarate <=> (S)-3-Methyl-2-oxopentanoic acid + L-Glutamate (R02199, EC 2.6.1.42). Catalysed by branched-chain amino acid aminotransferase: Q3V95_04485.

Lysine biosynthesis, succinyl-DAP pathway, aspartate => lysine (module M00016, complete in this genome):
1) L-Aspartate => 4-Phospho-L-aspartate. ATP + L-Aspartate <=> ADP + 4-Phospho-L-aspartate (R00480, EC 2.7.2.4). Catalysed by aspartate kinase: Q3V95_05860.
2) 4-Phospho-L-aspartate => L-Aspartate 4-semialdehyde. L-Aspartate 4-semialdehyde + Orthophosphate + NADP+ <=> 4-Phospho-L-aspartate + NADPH + H+ (R02291, EC 1.2.1.11). Catalysed by aspartate-semialdehyde dehydrogenase: asd (Q3V95_07955).
3) L-Aspartate 4-semialdehyde => (2S,4S)-4-Hydroxy-2,3,4,5-tetrahydrodipicolinate. L-Aspartate 4-semialdehyde + Pyruvate <=> (2S,4S)-4-Hydroxy-2,3,4,5-tetrahydrodipicolinate + H2O (R10147, EC 4.3.3.7). Catalysed by 4-hydroxy-tetrahydrodipicolinate synthase: dapA (Q3V95_11730).
4) (2S,4S)-4-Hydroxy-2,3,4,5-tetrahydrodipicolinate => 2,3,4,5-Tetrahydrodipicolinate. 2,3,4,5-Tetrahydrodipicolinate + NAD+ + H2O <=> (2S,4S)-4-Hydroxy-2,3,4,5-tetrahydrodipicolinate + NADH + H+ (R04198, EC 1.17.1.8). Catalysed by 4-hydroxy-tetrahydrodipicolinate reductase: dapB (Q3V95_05155). Alternatively: 2,3,4,5-Tetrahydrodipicolinate + NADP+ + H2O <=> (2S,4S)-4-Hydroxy-2,3,4,5-tetrahydrodipicolinate + NADPH + H+ (R04199, EC 1.17.1.8). Catalysed by 4-hydroxy-tetrahydrodipicolinate reductase: dapB.
5) 2,3,4,5-Tetrahydrodipicolinate => N-Succinyl-2-L-amino-6-oxoheptanedioate. Succinyl-CoA + 2,3,4,5-Tetrahydrodipicolinate + H2O <=> CoA + N-Succinyl-2-L-amino-6-oxoheptanedioate (R04365, EC 2.3.1.117). Catalysed by 2,3,4,5-tetrahydropyridine-2,6-dicarboxylate N-succinyltransferase: dapD (Q3V95_08005).
6) N-Succinyl-2-L-amino-6-oxoheptanedioate => N-Succinyl-LL-2,6-diaminoheptanedioate. N-Succinyl-LL-2,6-diaminoheptanedioate + 2-Oxoglutarate <=> N-Succinyl-2-L-amino-6-oxoheptanedioate + L-Glutamate (R04475, EC 2.6.1.17). Catalysed by acetylornithine/N-succinyldiaminopimelate aminotransferase: Q3V95_00845; N-succinyldiaminopimelate aminotransferase: dapC (Q3V95_08010).
7) N-Succinyl-LL-2,6-diaminoheptanedioate => LL-2,6-Diaminoheptanedioate. N-Succinyl-LL-2,6-diaminoheptanedioate + H2O <=> Succinate + LL-2,6-Diaminoheptanedioate (R02734, EC 3.5.1.18). Catalysed by succinyl-diaminopimelate desuccinylase: dapE (Q3V95_08000).
8) LL-2,6-Diaminoheptanedioate <=> meso-2,6-Diaminoheptanedioate (R02735, EC 5.1.1.7). Catalysed by diaminopimelate epimerase: dapF (Q3V95_13995).
9) meso-2,6-Diaminoheptanedioate => L-Lysine. meso-2,6-Diaminoheptanedioate <=> L-Lysine + CO2 (R00451, EC 4.1.1.20). Catalysed by diaminopimelate decarboxylase: lysA (Q3V95_02265).

Shikimate pathway, phosphoenolpyruvate + erythrose-4P => chorismate (module M00022, complete in this genome):
1) Phosphoenolpyruvate + D-Erythrose 4-phosphate => 2-Dehydro-3-deoxy-D-arabino-heptonate 7-phosphate. Phosphoenolpyruvate + D-Erythrose 4-phosphate + H2O <=> 2-Dehydro-3-deoxy-D-arabino-heptonate 7-phosphate + Orthophosphate (R01826, EC 2.5.1.54). Catalysed by 3-deoxy-7-phosphoheptulonate synthase: aroG (Q3V95_11065).
2) 2-Dehydro-3-deoxy-D-arabino-heptonate 7-phosphate => 3-Dehydroquinate. 2-Dehydro-3-deoxy-D-arabino-heptonate 7-phosphate <=> 3-Dehydroquinate + Orthophosphate (R03083, EC 4.2.3.4). Catalysed by 3-dehydroquinate synthase: aroB (Q3V95_02290).
3) 3-Dehydroquinate => 3-Dehydroshikimate. 3-Dehydroquinate <=> 3-Dehydroshikimate + H2O (R03084, EC 4.2.1.10). Catalysed by 3-dehydroquinate dehydratase II: aroQ (Q3V95_03605).
4) 3-Dehydroshikimate => Shikimate. Shikimate + NADP+ <=> 3-Dehydroshikimate + NADPH + H+ (R02413, EC 1.1.1.25). Catalysed by shikimate dehydrogenase: aroE (Q3V95_03580).
5) Shikimate => Shikimate 3-phosphate. ATP + Shikimate <=> ADP + Shikimate 3-phosphate (R02412, EC 2.7.1.71). Catalysed by shikimate kinase: Q3V95_02285.
6) Shikimate 3-phosphate => 5-O-(1-Carboxyvinyl)-3-phosphoshikimate. Phosphoenolpyruvate + Shikimate 3-phosphate <=> Orthophosphate + 5-O-(1-Carboxyvinyl)-3-phosphoshikimate (R03460, EC 2.5.1.19). Catalysed by 3-phosphoshikimate 1-carboxyvinyltransferase: aroA (Q3V95_10470).
7) 5-O-(1-Carboxyvinyl)-3-phosphoshikimate => Chorismate. 5-O-(1-Carboxyvinyl)-3-phosphoshikimate <=> Chorismate + Orthophosphate (R01714, EC 4.2.3.5). Catalysed by chorismate synthase: aroC (Q3V95_07925).

Histidine biosynthesis, PRPP => histidine (module M00026, complete in this genome):
1) 5-Phospho-alpha-D-ribose 1-diphosphate => 1-(5-Phospho-D-ribosyl)-ATP. 1-(5-Phospho-D-ribosyl)-ATP + Diphosphate <=> ATP + 5-Phospho-alpha-D-ribose 1-diphosphate (R01071, EC 2.4.2.17). Catalysed by ATP phosphoribosyltransferase: hisG (Q3V95_14205); ATP phosphoribosyltransferase regulatory subunit: Q3V95_09320.
2) 1-(5-Phospho-D-ribosyl)-ATP => Phosphoribosyl-AMP. 1-(5-Phospho-D-ribosyl)-ATP + H2O <=> Phosphoribosyl-AMP + Diphosphate (R04035, EC 3.6.1.31). Catalysed by phosphoribosyl-ATP pyrophosphohydrolase: Q3V95_14170.
3) Phosphoribosyl-AMP => 5-(5-Phospho-D-ribosylaminoformimino)-1-(5-phosphoribosyl)-imidazole-4-carboxamide. Phosphoribosyl-AMP + H2O <=> 5-(5-Phospho-D-ribosylaminoformimino)-1-(5-phosphoribosyl)-imidazole-4-carboxamide (R04037, EC 3.5.4.19). Catalysed by phosphoribosyl-AMP cyclohydrolase: hisI (Q3V95_14175).
4) 5-(5-Phospho-D-ribosylaminoformimino)-1-(5-phosphoribosyl)-imidazole-4-carboxamide <=> N-(5'-Phospho-D-1'-ribulosylformimino)-5-amino-1-(5''-phospho-D-ribosyl)-4-imidazolecarboxamide (R04640, EC 5.3.1.16). Catalysed by phosphoribosylformimino-5-aminoimidazole carboxamide ribotide isomerase: hisA (Q3V95_14185).
5) N-(5'-Phospho-D-1'-ribulosylformimino)-5-amino-1-(5''-phospho-D-ribosyl)-4-imidazolecarboxamide => D-erythro-1-(Imidazol-4-yl)glycerol 3-phosphate. N-(5'-Phospho-D-1'-ribulosylformimino)-5-amino-1-(5''-phospho-D-ribosyl)-4-imidazolecarboxamide + L-Glutamine <=> D-erythro-1-(Imidazol-4-yl)glycerol 3-phosphate + 1-(5'-Phosphoribosyl)-5-amino-4-imidazolecarboxamide + L-Glutamate (R04558, EC 4.3.2.10). Catalysed by imidazole glycerol-phosphate synthase subunit HisF: hisF (Q3V95_14180); imidazole glycerol-phosphate synthase subunit HisH: hisH (Q3V95_14190).
6) D-erythro-1-(Imidazol-4-yl)glycerol 3-phosphate => 3-(Imidazol-4-yl)-2-oxopropyl phosphate. D-erythro-1-(Imidazol-4-yl)glycerol 3-phosphate <=> 3-(Imidazol-4-yl)-2-oxopropyl phosphate + H2O (R03457, EC 4.2.1.19). Catalysed by imidazoleglycerol-phosphate dehydratase: hisB (Q3V95_14195).
7) 3-(Imidazol-4-yl)-2-oxopropyl phosphate => L-Histidinol phosphate. L-Histidinol phosphate + 2-Oxoglutarate <=> 3-(Imidazol-4-yl)-2-oxopropyl phosphate + L-Glutamate (R03243, EC 2.6.1.9). Catalysed by histidinol-phosphate aminotransferase: hisC (Q3V95_09345).
8) L-Histidinol phosphate => L-Histidinol. Reaction R03013. No gene is listed for this step.
9) L-Histidinol => L-Histidinal. L-Histidinol + NAD+ <=> L-Histidinal + NADH + H+ (R03012, EC 1.1.1.23). Catalysed by histidinol dehydrogenase: hisD (Q3V95_14200).
10) L-Histidinal => L-Histidine. L-Histidinal + H2O + NAD+ <=> L-Histidine + NADH + H+ (R01163, EC 1.1.1.23). Catalysed by histidinol dehydrogenase: hisD.

Tryptophan biosynthesis, chorismate => tryptophan (module M00023, complete in this genome):
1) Chorismate => Anthranilate. Chorismate + Ammonia <=> Anthranilate + Pyruvate + H2O (R00985, EC 4.1.3.27). Catalysed by anthranilate synthase component I: trpE (Q3V95_13815); anthranilate synthase component II: Q3V95_13820. Alternatively: Chorismate + L-Glutamine <=> Anthranilate + Pyruvate + L-Glutamate (R00986, EC 4.1.3.27). Catalysed by anthranilate synthase component I: trpE; anthranilate synthase component II: Q3V95_13820.
2) Anthranilate => N-(5-Phospho-D-ribosyl)anthranilate. N-(5-Phospho-D-ribosyl)anthranilate + Diphosphate <=> Anthranilate + 5-Phospho-alpha-D-ribose 1-diphosphate (R01073, EC 2.4.2.18). Catalysed by anthranilate phosphoribosyltransferase: trpD (Q3V95_13825).
3) N-(5-Phospho-D-ribosyl)anthranilate <=> 1-(2-Carboxyphenylamino)-1-deoxy-D-ribulose 5-phosphate (R03509, EC 5.3.1.24). Catalysed by phosphoribosylanthranilate isomerase: Q3V95_07980.
4) 1-(2-Carboxyphenylamino)-1-deoxy-D-ribulose 5-phosphate => Indoleglycerol phosphate. 1-(2-Carboxyphenylamino)-1-deoxy-D-ribulose 5-phosphate <=> Indoleglycerol phosphate + CO2 + H2O (R03508, EC 4.1.1.48). Catalysed by indole-3-glycerol phosphate synthase: trpC (Q3V95_13830).
5) Indoleglycerol phosphate => L-Tryptophan. L-Serine + Indoleglycerol phosphate <=> L-Tryptophan + D-Glyceraldehyde 3-phosphate + H2O (R02722, EC 4.2.1.20). Catalysed by tryptophan synthase alpha chain: trpA (Q3V95_11455); tryptophan synthase beta chain: trpB (Q3V95_11460).

Ornithine biosynthesis, glutamate => ornithine (module M00028, complete in this genome):
1) L-Glutamate => N-Acetyl-L-glutamate. Acetyl-CoA + L-Glutamate <=> CoA + N-Acetyl-L-glutamate (R00259, EC 2.3.1.1). Catalysed by glutamate N-acetyltransferase / amino-acid N-acetyltransferase: argJ (Q3V95_03490); amino-acid N-acetyltransferase: argA (Q3V95_06685).
2) N-Acetyl-L-glutamate => N-Acetyl-L-glutamate 5-phosphate. ATP + N-Acetyl-L-glutamate <=> ADP + N-Acetyl-L-glutamate 5-phosphate (R02649, EC 2.7.2.8). Catalysed by acetylglutamate kinase: argB (Q3V95_13775).
3) N-Acetyl-L-glutamate 5-phosphate => N-Acetyl-L-glutamate 5-semialdehyde. N-Acetyl-L-glutamate 5-semialdehyde + Orthophosphate + NADP+ <=> N-Acetyl-L-glutamate 5-phosphate + NADPH + H+ (R03443, EC 1.2.1.38). Catalysed by N-acetyl-gamma-glutamyl-phosphate reductase: argC (Q3V95_03690).
4) N-Acetyl-L-glutamate 5-semialdehyde => N-Acetylornithine. N-Acetylornithine + 2-Oxoglutarate <=> N-Acetyl-L-glutamate 5-semialdehyde + L-Glutamate (R02283, EC 2.6.1.11). Catalysed by acetylornithine/N-succinyldiaminopimelate aminotransferase: Q3V95_00845.
5) N-Acetylornithine => L-Ornithine. N-Acetylornithine + H2O <=> Acetate + L-Ornithine (R00669, EC 3.5.1.16). Catalysed by acetylornithine deacetylase: argE (Q3V95_10740). Alternatively: N-Acetylornithine + L-Glutamate <=> L-Ornithine + N-Acetyl-L-glutamate (R02282, EC 2.3.1.35). Catalysed by glutamate N-acetyltransferase / amino-acid N-acetyltransferase: argJ.

Glycolysis, core module involving three-carbon compounds (module M00002, complete in this genome):
1) Glycerone phosphate <=> D-Glyceraldehyde 3-phosphate. D-Glyceraldehyde 3-phosphate <=> Glycerone phosphate (R01015, EC 5.3.1.1). Catalysed by triosephosphate isomerase (TIM): tpiA (Q3V95_05505).
2) D-Glyceraldehyde 3-phosphate <=> 3-Phospho-D-glyceroyl phosphate. D-Glyceraldehyde 3-phosphate + Orthophosphate + NAD+ <=> 3-Phospho-D-glyceroyl phosphate + NADH + H+ (R01061, EC 1.2.1.12). Catalysed by glyceraldehyde 3-phosphate dehydrogenase (phosphorylating): gap (Q3V95_12840).
3) 3-Phospho-D-glyceroyl phosphate <=> 3-Phospho-D-glycerate. ATP + 3-Phospho-D-glycerate <=> ADP + 3-Phospho-D-glyceroyl phosphate (R01512, EC 2.7.2.3). Catalysed by phosphoglycerate kinase: Q3V95_12835.
4) 3-Phospho-D-glycerate <=> 2-Phospho-D-glycerate. 2-Phospho-D-glycerate <=> 3-Phospho-D-glycerate (R01518, EC 5.4.2.11). Catalysed by 2,3-bisphosphoglycerate-dependent phosphoglycerate mutase: gpmA (Q3V95_02935); 2,3-bisphosphoglycerate-dependent phosphoglycerate mutase: Q3V95_05365.
5) 2-Phospho-D-glycerate <=> Phosphoenolpyruvate. 2-Phospho-D-glycerate <=> Phosphoenolpyruvate + H2O (R00658, EC 4.2.1.11). Catalysed by enolase 1/2/3: eno (Q3V95_06390).
6) Phosphoenolpyruvate => Pyruvate. ATP + Pyruvate <=> ADP + Phosphoenolpyruvate (R00200, EC 2.7.1.40). Catalysed by pyruvate kinase: pyk (Q3V95_12480).

Threonine biosynthesis, aspartate => homoserine => threonine (module M00018, complete in this genome):
1) L-Aspartate => 4-Phospho-L-aspartate. Reaction R00480 (Q3V95_05860), as in step 1 of module M00016.
2) 4-Phospho-L-aspartate => L-Aspartate 4-semialdehyde. Reaction R02291 (asd), as in step 2 of module M00016.
3) L-Aspartate 4-semialdehyde => L-Homoserine. L-Homoserine + NAD+ <=> L-Aspartate 4-semialdehyde + NADH + H+ (R01773, EC 1.1.1.3). Catalysed by homoserine dehydrogenase: Q3V95_06570. Alternatively: L-Homoserine + NADP+ <=> L-Aspartate 4-semialdehyde + NADPH + H+ (R01775, EC 1.1.1.3). Catalysed by homoserine dehydrogenase: Q3V95_06570.
4) L-Homoserine => O-Phospho-L-homoserine. ATP + L-Homoserine <=> ADP + O-Phospho-L-homoserine (R01771, EC 2.7.1.39). Catalysed by homoserine kinase type II: Q3V95_07840.
5) O-Phospho-L-homoserine => L-Threonine. O-Phospho-L-homoserine + H2O <=> L-Threonine + Orthophosphate (R01466, EC 4.2.3.1). Catalysed by threonine synthase: thrC (Q3V95_06575).

Pentose phosphate pathway, non-oxidative phase, fructose-6P => ribose-5P (module M00007, complete in this genome):
1) D-Fructose 6-phosphate + D-Glyceraldehyde 3-phosphate <=> D-Erythrose 4-phosphate + D-Xylulose 5-phosphate (R01067, EC 2.2.1.1). Catalysed by transketolase: tkt (Q3V95_12845).
2) D-Erythrose 4-phosphate + D-Fructose 6-phosphate <=> Sedoheptulose 7-phosphate + D-Glyceraldehyde 3-phosphate. Sedoheptulose 7-phosphate + D-Glyceraldehyde 3-phosphate <=> D-Erythrose 4-phosphate + D-Fructose 6-phosphate (R08575, EC 2.2.1.2). Catalysed by transaldolase: tal (Q3V95_05330).
3) Sedoheptulose 7-phosphate + D-Glyceraldehyde 3-phosphate <=> D-Ribose 5-phosphate + D-Xylulose 5-phosphate (R01641, EC 2.2.1.1). Catalysed by transketolase: tkt.
4) D-Xylulose 5-phosphate <=> D-Ribulose 5-phosphate. D-Ribulose 5-phosphate <=> D-Xylulose 5-phosphate (R01529, EC 5.1.3.1). Catalysed by ribulose-phosphate 3-epimerase: rpe (Q3V95_13805).
5) D-Ribulose 5-phosphate <=> D-Ribose 5-phosphate. D-Ribose 5-phosphate <=> D-Ribulose 5-phosphate (R01056, EC 5.3.1.6). Catalysed by ribose 5-phosphate isomerase A: rpiA (Q3V95_06670).

Serine biosynthesis, glycerate-3P => serine (module M00020, complete in this genome):
1) 3-Phospho-D-glycerate <=> 3-Phosphonooxypyruvate. 3-Phospho-D-glycerate + NAD+ <=> 3-Phosphonooxypyruvate + NADH + H+ (R01513, EC 1.1.1.95). Catalysed by D-3-phosphoglycerate dehydrogenase / 2-oxoglutarate reductase: serA (Q3V95_01540).
2) 3-Phosphonooxypyruvate <=> O-Phospho-L-serine. O-Phospho-L-serine + 2-Oxoglutarate <=> 3-Phosphonooxypyruvate + L-Glutamate (R04173, EC 2.6.1.52). Catalysed by phosphoserine aminotransferase: serC (Q3V95_10485).
3) O-Phospho-L-serine => L-Serine. O-Phospho-L-serine + H2O <=> L-Serine + Orthophosphate (R00582, EC 3.1.3.3). Catalysed by phosphoserine phosphatase: serB (Q3V95_11610).

Phenylalanine biosynthesis, chorismate => phenylpyruvate => phenylalanine (module M00024, complete in this genome):
1) Chorismate <=> Prephenate (R01715, EC 5.4.99.5). Catalysed by chorismate mutase / prephenate dehydratase: pheA (Q3V95_10480).
2) Prephenate => Phenylpyruvate. Prephenate <=> Phenylpyruvate + H2O + CO2 (R01373, EC 4.2.1.51). Catalysed by chorismate mutase / prephenate dehydratase: pheA.
3) Phenylpyruvate => L-Phenylalanine. L-Phenylalanine + 2-Oxoglutarate <=> Phenylpyruvate + L-Glutamate (R00694, EC 2.6.1.57, 2.6.1.9). Catalysed by histidinol-phosphate aminotransferase: hisC; aromatic-amino-acid transaminase: Q3V95_02040, Q3V95_08205.

Tyrosine biosynthesis, chorismate => HPP => tyrosine (module M00025, complete in this genome):
1) Chorismate => Prephenate. Reaction R01715 (pheA), as in step 1 of module M00024.
2) Prephenate => 3-(4-Hydroxyphenyl)pyruvate. Prephenate + NAD+ <=> 3-(4-Hydroxyphenyl)pyruvate + CO2 + NADH + H+ (R01728, EC 1.3.1.12). Catalysed by prephenate dehydrogenase: Q3V95_10475.
3) 3-(4-Hydroxyphenyl)pyruvate => L-Tyrosine. L-Tyrosine + 2-Oxoglutarate <=> 3-(4-Hydroxyphenyl)pyruvate + L-Glutamate (R00734, EC 2.6.1.57, 2.6.1.9). Catalysed by histidinol-phosphate aminotransferase: hisC; aromatic-amino-acid transaminase: Q3V95_02040, Q3V95_08205.

Citrate cycle, first carbon oxidation, oxaloacetate => 2-oxoglutarate (module M00010, complete in this genome):
1) Oxaloacetate + Acetyl-CoA => Citrate. Citrate + CoA <=> Acetyl-CoA + H2O + Oxaloacetate (R00351, EC 2.3.3.1, 2.3.3.5). Catalysed by citrate synthase: Q3V95_06020; 2-methylcitrate synthase: prpC (Q3V95_04440).
2) Citrate => Isocitrate. Citrate <=> cis-Aconitate + H2O (R01325, EC 4.2.1.3). Catalysed by aconitate hydratase: acnA (Q3V95_05940); aconitate hydratase 2 / 2-methylisocitrate dehydratase: acnB (Q3V95_05945). Then: Isocitrate <=> cis-Aconitate + H2O (R01900, EC 4.2.1.3). Catalysed by aconitate hydratase: acnA; aconitate hydratase 2 / 2-methylisocitrate dehydratase: acnB. Alternatively: Citrate <=> Isocitrate (R01324, EC 4.2.1.3). Catalysed by aconitate hydratase: acnA; aconitate hydratase 2 / 2-methylisocitrate dehydratase: acnB.
3) Isocitrate => 2-Oxoglutarate. Isocitrate + NADP+ <=> Oxalosuccinate + NADPH + H+ (R01899, EC 1.1.1.42). Catalysed by isocitrate dehydrogenase: icd (Q3V95_05235). Then: Oxalosuccinate <=> 2-Oxoglutarate + CO2 (R00268, EC 1.1.1.42). Catalysed by isocitrate dehydrogenase: icd. Alternatively: Isocitrate + NADP+ <=> 2-Oxoglutarate + CO2 + NADPH + H+ (R00267, EC 1.1.1.42). Catalysed by isocitrate dehydrogenase: icd.

Proline biosynthesis, glutamate => proline (module M00015, complete in this genome):
1) L-Glutamate => L-Glutamyl 5-phosphate. ATP + L-Glutamate <=> ADP + L-Glutamyl 5-phosphate (R00239, EC 2.7.2.11). Catalysed by glutamate 5-kinase: proB (Q3V95_03465).
2) L-Glutamyl 5-phosphate => L-Glutamate 5-semialdehyde. L-Glutamate 5-semialdehyde + Orthophosphate + NADP+ <=> L-Glutamyl 5-phosphate + NADPH + H+ (R03313, EC 1.2.1.41). Catalysed by glutamate-5-semialdehyde dehydrogenase: Q3V95_06445.
3) L-Glutamate 5-semialdehyde => (S)-1-Pyrroline-5-carboxylate. L-Glutamate 5-semialdehyde <=> (S)-1-Pyrroline-5-carboxylate + H2O (R03314). Non-enzymatic.
4) (S)-1-Pyrroline-5-carboxylate => L-Proline. L-Proline + NADP+ <=> (S)-1-Pyrroline-5-carboxylate + NADPH + H+ (R01251, EC 1.5.1.2). Catalysed by pyrroline-5-carboxylate reductase: proC (Q3V95_08830).

Arginine biosynthesis, ornithine => arginine (module M00844, complete in this genome):
1) Carbamoyl phosphate + L-Ornithine => L-Citrulline. Carbamoyl phosphate + L-Ornithine <=> Orthophosphate + L-Citrulline (R01398, EC 2.1.3.3). Catalysed by ornithine carbamoyltransferase: argF (Q3V95_07015).
2) L-Citrulline + L-Aspartate => N-(L-Arginino)succinate. ATP + L-Citrulline + L-Aspartate <=> AMP + Diphosphate + N-(L-Arginino)succinate (R01954, EC 6.3.4.5). Catalysed by argininosuccinate synthase: argG (Q3V95_07010).
3) N-(L-Arginino)succinate => L-Arginine + Fumarate. N-(L-Arginino)succinate <=> Fumarate + L-Arginine (R01086, EC 4.3.2.1). Catalysed by argininosuccinate lyase: argH (Q3V95_08335).

Cysteine biosynthesis, serine => cysteine (module M00021, complete in this genome):
1) L-Serine => O-Acetyl-L-serine. L-Serine + Acetyl-CoA <=> O-Acetyl-L-serine + CoA (R00586, EC 2.3.1.30). Catalysed by serine O-acetyltransferase: epsC (Q3V95_03390).
2) O-Acetyl-L-serine + Hydrogen sulfide => L-Cysteine. O-Acetyl-L-serine + Hydrogen sulfide <=> L-Cysteine + Acetate (R00897, EC 2.5.1.47). Catalysed by cysteine synthase: cysK (Q3V95_09855).

Methionine biosynthesis, aspartate => homoserine => methionine (module M00017, partly present):
1) L-Aspartate => 4-Phospho-L-aspartate. Reaction R00480 (Q3V95_05860), as in step 1 of module M00016.
2) 4-Phospho-L-aspartate => L-Aspartate 4-semialdehyde. Reaction R02291 (asd), as in step 2 of module M00016.
3) L-Aspartate 4-semialdehyde => L-Homoserine. Reaction R01773 (Q3V95_06570), as in step 3 of module M00018. Alternatively: Reaction R01775 (Q3V95_06570), as in step 3 of module M00018.
4) L-Homoserine => O-Succinyl-L-homoserine. Reaction R01777. No gene is listed for this step.
5) O-Succinyl-L-homoserine => L-Cystathionine. Reaction R03260. No gene is listed for this step.
6) From the product of step 3: L-Homoserine => O-Phospho-L-homoserine. Reaction R01771 (Q3V95_07840), as in step 4 of module M00018.
7) O-Phospho-L-homoserine => L-Cystathionine. Reaction R13363. No gene is listed for this step.
8) L-Cystathionine => L-Homocysteine. L-Cystathionine + H2O <=> L-Homocysteine + Ammonia + Pyruvate (R01286, EC 4.4.1.13). Catalysed by cysteine-S-conjugate beta-lyase: metC (Q3V95_00640).
9) L-Homocysteine => L-Methionine. 5-Methyltetrahydrofolate + L-Homocysteine <=> Tetrahydrofolate + L-Methionine (R00946, EC 2.1.1.13). Catalysed by 5-methyltetrahydrofolate--homocysteine methyltransferase: metH (Q3V95_13265). Alternatively: 5-Methyltetrahydropteroyltri-L-glutamate + L-Homocysteine <=> Tetrahydropteroyltri-L-glutamate + L-Methionine (R04405, EC 2.1.1.14). Catalysed by 5-methyltetrahydropteroyltriglutamate--homocysteine methyltransferase: Q3V95_09515, metE (Q3V95_09525).

Isoleucine biosynthesis, pyruvate => 2-oxobutanoate (module M00535, partly present):
1) Pyruvate => (R)-2-Methylmalate. Reaction R07399. No gene is listed for this step.
2) (R)-2-Methylmalate => 2-Methylmaleate. (R)-2-Methylmalate <=> 2-Methylmaleate + H2O (R03896, EC 4.2.1.35). Catalysed by 3-isopropylmalate/(R)-2-methylmalate dehydratase large subunit: leuC (Q3V95_07940); 3-isopropylmalate/(R)-2-methylmalate dehydratase small subunit: leuD (Q3V95_07945).
3) 2-Methylmaleate => D-erythro-3-Methylmalate. 2-Methylmaleate + H2O <=> D-erythro-3-Methylmalate (R03898, EC 4.2.1.35). Catalysed by 3-isopropylmalate/(R)-2-methylmalate dehydratase large subunit: leuC; 3-isopropylmalate/(R)-2-methylmalate dehydratase small subunit: leuD.
4) D-erythro-3-Methylmalate => 2-Oxobutanoate. 2-Oxobutanoate + CO2 + NADH + H+ <=> D-erythro-3-Methylmalate + NAD+ (R00994, EC 1.1.1.85). Catalysed by 3-isopropylmalate dehydrogenase: leuB (Q3V95_07950).

Further reactions:
  N-Acetyl-L-citrulline => L-Citrulline. N-Acetyl-L-citrulline + H2O <=> Acetate + L-Citrulline (R09107, EC 3.5.1.16). Catalysed by acetylornithine deacetylase: argE.
  L-2-Amino-6-oxoheptanedioate => meso-2,6-Diaminoheptanedioate. meso-2,6-Diaminoheptanedioate + NADP+ + H2O <=> L-2-Amino-6-oxoheptanedioate + Ammonia + NADPH + H+ (R02755, EC 1.4.1.16). Catalysed by diaminopimelate dehydrogenase: Q3V95_01110.
  L-Threonine => 2-Oxobutanoate. L-Threonine <=> 2-Oxobutanoate + Ammonia (R00996, EC 4.3.1.19). Catalysed by threonine dehydratase: ilvA (Q3V95_13685).
  L-Methionine => S-Adenosyl-L-methionine. Orthophosphate + Diphosphate + S-Adenosyl-L-methionine <=> ATP + L-Methionine + H2O (R00177, EC 2.5.1.6). Catalysed by S-adenosylmethionine synthetase: metK (Q3V95_13985).
  S-Adenosyl-L-homocysteine => S-Ribosyl-L-homocysteine. S-Adenosyl-L-homocysteine + H2O <=> S-Ribosyl-L-homocysteine + Adenine (R00194, EC 3.2.2.9). Catalysed by adenosylhomocysteine nucleosidase: Q3V95_09205.
  L-Arginine => L-Ornithine + Urea. L-Arginine + H2O <=> L-Ornithine + Urea (R00551, EC 3.5.3.1). Catalysed by arginase: rocF (Q3V95_01680).
  D-Fructose 1,6-bisphosphate <=> D-Glyceraldehyde 3-phosphate. D-Fructose 1,6-bisphosphate <=> Glycerone phosphate + D-Glyceraldehyde 3-phosphate (R01068, EC 4.1.2.13). Catalysed by fructose-bisphosphate aldolase, class II: fba (Q3V95_12790).
  Prephenate => L-Arogenate. Oxaloacetate + L-Arogenate <=> L-Aspartate + Prephenate (R01731, EC 2.6.1.57). Catalysed by aromatic-amino-acid transaminase: Q3V95_02040, Q3V95_08205.
  L-Arogenate => L-Phenylalanine. L-Arogenate <=> L-Phenylalanine + H2O + CO2 (R00691, EC 4.2.1.51). Catalysed by chorismate mutase / prephenate dehydratase: pheA.
  D-Ribose 5-phosphate => 5-Phospho-alpha-D-ribose 1-diphosphate. ATP + D-Ribose 5-phosphate <=> AMP + 5-Phospho-alpha-D-ribose 1-diphosphate (R01049, EC 2.7.6.1). Catalysed by ribose-phosphate pyrophosphokinase: Q3V95_04310.
  L-Aspartate 4-semialdehyde => L-2,4-Diaminobutanoate. L-Glutamate + L-Aspartate 4-semialdehyde <=> 2-Oxoglutarate + L-2,4-Diaminobutanoate (R06977, EC 2.6.1.76). Catalysed by diaminobutyrate-2-oxoglutarate transaminase: ectB (Q3V95_06265).
  3-Methyl-2-oxobutanoic acid => alpha-Isopropylmalate. alpha-Isopropylmalate + CoA <=> Acetyl-CoA + 3-Methyl-2-oxobutanoic acid + H2O (R01213, EC 2.3.3.13). Catalysed by 2-isopropylmalate synthase: leuA (Q3V95_00585).
  alpha-Isopropylmalate => (2R,3S)-3-Isopropylmalate. (2R,3S)-3-Isopropylmalate <=> alpha-Isopropylmalate (R10170, EC 4.2.1.33). Catalysed by 3-isopropylmalate/(R)-2-methylmalate dehydratase large subunit: leuC; 3-isopropylmalate/(R)-2-methylmalate dehydratase small subunit: leuD.
  (2R,3S)-3-Isopropylmalate => 4-Methyl-2-oxopentanoate. (2R,3S)-3-Isopropylmalate + NAD+ <=> 4-Methyl-2-oxopentanoate + CO2 + NADH + H+ (R10052, EC 1.1.1.85). Catalysed by 3-isopropylmalate dehydrogenase: leuB.
  L-Aspartate => L-Asparagine. ATP + L-Aspartate + L-Glutamine + H2O <=> AMP + Diphosphate + L-Asparagine + L-Glutamate (R00578, EC 6.3.5.4). Catalysed by asparagine synthase (glutamine-hydrolysing): asnB (Q3V95_04255).
  L-Glutamate => L-Glutamine. ATP + L-Glutamate + Ammonia <=> ADP + Orthophosphate + L-Glutamine (R00253, EC 6.3.1.2). Catalysed by glutamine synthetase: glnA (Q3V95_08905).
  L-Glutamine => L-Glutamate. 2 L-Glutamate + NADP+ <=> L-Glutamine + 2-Oxoglutarate + NADPH + H+ (R00114, EC 1.4.1.13). Catalysed by glutamate synthase (NADPH) large chain: Q3V95_14260; glutamate synthase (NADPH) small chain: Q3V95_14255.
  Glycine <=> L-Serine. 5,10-Methylenetetrahydrofolate + Glycine + H2O <=> Tetrahydrofolate + L-Serine (R00945, EC 2.1.2.1). Catalysed by glycine hydroxymethyltransferase: glyA (Q3V95_03735).
  L-Serine => Pyruvate. L-Serine <=> Pyruvate + Ammonia (R00220, EC 4.3.1.19). Catalysed by threonine dehydratase: ilvA.
  L-Ornithine => L-Proline. L-Ornithine <=> L-Proline + Ammonia (R00671, EC 4.3.1.12). Catalysed by ornithine cyclodeaminase: Q3V95_01590.
  (S)-1-Pyrroline-5-carboxylate => L-Proline. L-Proline + NAD+ <=> (S)-1-Pyrroline-5-carboxylate + NADH + H+ (R01248, EC 1.5.1.2). Catalysed by pyrroline-5-carboxylate reductase: proC.
  O-Phospho-L-serine => L-Cysteine. O-Phospho-L-serine + Hydrogen sulfide <=> L-Cysteine + Orthophosphate (R07274, EC 2.5.1.47). Catalysed by cysteine synthase: cysK.
  O-Acetyl-L-serine => S-Sulfo-L-cysteine. O-Acetyl-L-serine + Thiosulfate <=> S-Sulfo-L-cysteine + Acetate (R03132, EC 2.5.1.144). Catalysed by S-sulfo-L-cysteine synthase (O-acetyl-L-serine-dependent): cysM (Q3V95_10425).
  L-Histidinol => L-Histidine. L-Histidinol + 2 NAD+ + H2O <=> L-Histidine + 2 NADH + 2 H+ (R01158, EC 1.1.1.23). Catalysed by histidinol dehydrogenase: hisD.
  L-Leucine <=> 4-Methyl-2-oxopentanoate. L-Leucine + 2-Oxoglutarate <=> 4-Methyl-2-oxopentanoate + L-Glutamate (R01090, EC 2.6.1.42). Catalysed by branched-chain amino acid aminotransferase: Q3V95_04485.

Modules complete in this genome:
  Lysine biosynthesis, DAP dehydrogenase pathway, aspartate => lysine (M00526)
  Valine/isoleucine biosynthesis, pyruvate => valine / 2-oxobutanoate => isoleucine (M00019)
  Serine biosynthesis, glycerate-3P => serine (M00020)
  Cysteine biosynthesis, serine => cysteine (M00021)
  Shikimate pathway, phosphoenolpyruvate + erythrose-4P => chorismate (M00022)
  Tryptophan biosynthesis, chorismate => tryptophan (M00023)
  Phenylalanine biosynthesis, chorismate => phenylpyruvate => phenylalanine (M00024)
  Tyrosine biosynthesis, chorismate => HPP => tyrosine (M00025)
  Histidine biosynthesis, PRPP => histidine (M00026)
  Ornithine biosynthesis, glutamate => ornithine (M00028)
  Ectoine biosynthesis, aspartate => ectoine (M00033)
  Citrate cycle, first carbon oxidation, oxaloacetate => 2-oxoglutarate (M00010)
  Glycolysis, core module involving three-carbon compounds (M00002)
  PRPP biosynthesis, ribose-5P => PRPP (M00005)
  Pentose phosphate pathway, non-oxidative phase, fructose-6P => ribose-5P (M00007)
  Proline biosynthesis, glutamate => proline (M00015)
  Lysine biosynthesis, succinyl-DAP pathway, aspartate => lysine (M00016)
  Threonine biosynthesis, aspartate => homoserine => threonine (M00018)
  Isoleucine biosynthesis, threonine => 2-oxobutanoate => isoleucine (M00570)
  Leucine biosynthesis, 2-oxoisovalerate => 2-oxoisocaproate (M00432)
  Arginine biosynthesis, ornithine => arginine (M00844)
